Tryptophan metabolism in Haemophilus influenzae
Subsystem of 727.972 (emmamglass/PATHGENN), a genome-scale metabolic model of Haemophilus influenzae. It holds 9 reactions and 8 genes.
The model file names no subsystems; reactions are grouped by the subsystem or pathway that their identifiers have in BiGG, VMH, KEGG or MetaCyc, so a group may be only a fragment of its pathway.
Identifiers like hin:HI0928 are KEGG genes, often of other species, which seem to stand in for this genome's matching genes.

reaction | equation | compartment | EC | gene rule | PMID
rxn11962_c: Hydorogen-peroxide:hydrogen-peroxide oxidoreductase | 2 3-Hydroxyanthranilate + 4 O2 -> 2 O2- + Cinnavalininate + 2 H2O2 + 2 H+ | cytosol | 1.11.1.21, 1.11.1.6 | hin:HI0928 | -
rxn38702_c: Indole Acetamide Hydrolase | Indole-3-acetamide + H2O -> Indoleacetate + NH3 | cytosol | 3.5.1.4 | lagg:B0E33_10030 | -
rxn02743_c: 2-Aminomuconate Aminohydrolase | o-Aminomuconate + H2O -> 4-Oxalocrotonate + NH3 | cytosol | 3.5.99.5 | pcay:FRD00_12785 or mmai:sS8_3505 | -
rxn34212_c: Arylformamidase | N-Formylkynurenine + H2O <-> L-Kynurenine + Formate + H+ | cytosol | 3.5.1.9 | mht:D648_1750 | -
rxn03362_c: Aryl-formylamine amidohydrolase | 5-Hydroxy-N-formylkynurenine + H2O <-> 5-Hydroxykynurenine + Formate + H+ | cytosol | 3.5.1.9 | mht:D648_1750 | -
rxn00729_c: N-Formylanthranilate amidohydrolase | Formylanthranilate + H2O <-> Formate + H+ + Anthranilate | cytosol | 3.5.1.9 | mht:D648_1750 | -
rxn33618_c: 2-Oxoadipate Dehydrogenase Complex | 2-Oxoadipate + NAD + CoA <-> Glutaryl-CoA + NADH + CO2 | cytosol | 1.2.4.2, 1.8.1.4, 2.3.1.61 | hif:HIBPF_05790 | -
rxn00473_c: L-Tryptophan Indole-Lyase (Deaminating; Pyruvate-Forming) | L-Tryptophan + H2O <-> indol + NH3 + Pyruvate | cytosol | 4.1.99.1 | hiz:R2866_1769 | -
rxn02084_c: Acetyl-CoA:aralkylamine N-acetyltransferase | Serotonin + Acetyl-CoA -> N-Acetylserotonin + CoA + H+ | cytosol | 2.3.1.87 | enn:FRE64_10465 | -